One subsystem of Bacteria_sp_5 (MetabioinfomicsLab/Sanguineti_2025_code), a genome-scale metabolic model of an organism or community that the file does not name: 5 reactions and 3 genes.

reaction | equation | compartment | EC | gene rule | PMID
2,5-dioxopentanoate:NADP+ 5-oxidoreductase | H2O + NADP + 2,5-Dioxopentanoate <=> 2 H+ + NADPH + 2-Oxoglutarate | cytosol | 1.2.1.26 | mca_mca_bin_89263_contig_118634_1313_3 | -
3-aminopropanal:NAD+ oxidoreductase | 2 H+ + NADH + beta-Alanine <=> H2O + NAD + 3-Aminopropanal | cytosol | 1.2.1.19, 1.5.1.35 | mca_mca_bin_89263_contig_118634_1313_3 | -
D-gluconate hydro-lyase (2-dehydro-3-deoxy-D-gluconate-forming) | GLCN => H2O + 2-keto-3-deoxygluconate | cytosol | 4.2.1.39 | mca_mca_bin_89263_contig_116755_868_1968 or mca_mca_bin_89263_contig_23776_3007_1793 | -
4-aminobutanal:NAD+ 1-oxidoreductase | H2O + NAD + 4-Aminobutanal => 2 H+ + NADH + GABA | cytosol | 1.2.1.19, 1.5.1.35 | mca_mca_bin_89263_contig_118634_1313_3 | -
4-Trimethylammoniobutanal:NAD+ 1-oxidoreductase | H2O + NAD + 4-Trimethylammoniobutanal <=> 2 H+ + NADH + gamma-butyrobetaine | cytosol | 1.2.1.47 | mca_mca_bin_89263_contig_118634_1313_3 | -

Subsystem: Entner-Doudoroff pathway III (semi-phosphorylative)